One subsystem of Model Exported from COBRA Toolbox (emilpaulitz/PCM), a genome-scale metabolic model of an organism or community that the file does not name: 3 reactions and 3 genes.

1. L-arginine carboxy-lyase (agmatine-forming), EC 4.1.1.19
   L-Arginine + 1.92361 prot_Q9SI64 => Agmatine + CO2, carbon dioxide  (chloroplast)
   Genes: At2g16500
   Note: Imported from aragem model, gpr from Uniprot

2. agmatine amidinohydrolase, EC 3.5.3.11
   H2O, water + Agmatine + 3.51667 prot_Q9ZPF5 => Urea + Putrescine  (chloroplast)
   Genes: At4g08870
   Note: Imported from aragem model, gpr from Uniprot

3. L-arginine carboxy-lyase (agmatine-forming), EC 4.1.1.19
   L-Arginine + 1.94997 prot_O23141 => Agmatine + CO2, carbon dioxide  (chloroplast)
   Genes: At4g34710
   Note: Imported from aragem model, gpr from Uniprot

Subsystem: MetaCyc:putrescine biosynthesis I